coenzyme A biosynthesis I (prokaryotic) in Acidaminococcus fermentans DSM 20731
Subsystem of Generated by homology with MetaCyc database (JunGeng/Microbiota-D3), a genome-scale metabolic model of Acidaminococcus fermentans DSM 20731. It holds 4 reactions and 3 genes.

1. phosphopantothenoylcysteine synthetase, EC 6.3.2.5
   (R)-4'-phosphopantothenate + CTP + L-cysteine → CMP + diphosphate + H+ + (R)-4'-phosphopantothenoyl-L-cysteine  (system)
   Genes: coaBC
   Rhea 25157; KEGG R04231

2. phosphopantothenoylcysteine decarboxylase;4'-phosphopantothenoylcysteine decarboxylase, EC 4.1.1.36
   H+ + (R)-4'-phosphopantothenoyl-L-cysteine → CO2 + 4'-phosphopantetheine  (system)
   Genes: coaBC
   Rhea 16794; KEGG R03269

3. 4'-phosphopantetheine adenylyltransferase;pantetheine-phosphate adenylyltransferase;4'-phosphopantotheine adenylyltransferase, EC 2.7.7.3
   ATP + 4'-phosphopantetheine + H+ → 3'-dephospho-CoA + diphosphate  (system)
   Genes: coaD
   Rhea 19802; KEGG R03035

4. dephospho-CoA kinase, EC 2.7.1.24
   ATP + 3'-dephospho-CoA → ADP + coenzyme A + H+  (system)
   Genes: coaE
   Rhea 18246; KEGG R00130

Genes: coaE, coaBC, coaD